One subsystem of reduced_model_S34 (LewisLabUCSD/iCHO3K), a genome-scale metabolic model of an organism or community that the file does not name: 215 reactions.

Boundary reactions, extracellular space, both ways: cholesteryl docosahexanoate, cholesterol-ester (22:6, delta 4,7,10,13,16,19); 11-deoxycortisol; 11-deoxycorticosterone; 17alpha-hydroxypregnenolone; 1-alpha,25-dihydroxyvitamin d3; 5alpha-pregnane-3,20-dione; 2-methoxyestrone; 2-methoxyestradiol-17beta; 17alpha-hydroxypregnenolone sulfate; 11-Dehydro-thromboxane B2; 5alpha-androstane-3alpha,17beta-diol; allopregnanolone; 7,8-dihydrobiopterin; 5,15-dihete; 16alpha-hydroxydehydroepiandrosterone; 5-s-cysteinylglycine dopa; glutarate; ldl (low-density lipoprotein); ldl-remnant (low-density lipoprotein); homovanillate; n,n-diethylglycine; n-acetylneuraminate; n-acetylneuraminosyl-d-galactosyl-n-acetyl-d-galactosaminyl-(n-acetylneuraminosyl)-d-galactosyl-d-glucosylceramide dianion; gd2; gm1b; keto-phenylpyruvate; pregnenolone; lidocaine; 2,6-dimethylaniline; 10-formyltetrahydrofolate; 10-formyltetrahydrofolate-[glu](7); 1 methylnicotinamide c7h9n2o; 2 hydroxybutyrate c4h7o3; 2-hydroxyphenylacetate; 3,4-dihydroxyphenylethyleneglycol; 3,4-dihydroxy-l-phenylalanine; L-Dopa; 3',5'-cyclic gmp; 3-methylimidazoleacetic acid; 4-aminobutanoate; 4-aminobutanal; 4hdebrisoquine c; trans 4 hydroxy l proline c5h9no3; 4-methylpentanal; 4mtolbutamide c; 5-formyltetrahydrofolate; 5-methyltetrahydrofolate; heptaglutamyl folate (dhf); heptaglutamyl folate (thf); Acetone; n-acetyl-d-glucosamine; vi3neuac-nlc6cer; 1-alkyl 2-lysoglycerol 3-phosphocholine; beta-alanine; d-alanyl-d-alanine; aldstrn c; anthranilate; antipyrene c; aquacob(iii)alamin; l-arabinose; l-argininium(1+); d-aspartate(1-); (r)-3-hydroxybutanoate; bilirubin beta-diglucuronide; beta-tocopherol; (5z,9e,14z)-(8xi,11r,12s)-11,12-epoxy-8-hydroxyicosa-5,9,14-trienoate; camp c10h11n5o6p; alloxan; alpha-Cehc; gama-carboxyethyl-hydroxychroman; spermine dialdehyde; spermidine dialdehyde; hypochlorous acid; alpha-cehc-glucuronide; gama-cehc-glucuronide; chloride; cmp c9h12n3o8p; carbon monoxide; coumarin; 2h-1-benzopyran-2-one; coproporphyrinogen i; creatine cytosol; cervonic acid, c22:6 n-3; chondroitin sulfate e (galnac4,6dis-glca) proteoglycan; hydrogen cyanide; debrisoquine c; dgmp c10h12n5o7p; dgtp c10h12n5o13p3; 7,8-dihydrofolate; digalactosylceramidesulfate; dmantipyrine c; 2,6 dimethylheptanoyl carnitine; ebastine c; hydroxylated ebastine; 17beta-estradiol 3-glucosiduronic acid; ethanol; fmn c17h19n4o9p; (gal)4 (glc)1 (glcnac)3 (lfuc)3 (cer)1 (13 - 14); gal-glcnac-gal globoside; galactitol; d-glucosamine; d-glucuronate; gamma-glutamyl-beta-cyanoalanine; glycine betaine; (s)-glycerate; glycylglycine c4h8n2o3; glycylleucine; glycylproline; glycylsarcosine; oxidized glutathione; gtp c10h12n5o14p3; guanine; apoa1; chitobiose; 3-keto-beta-d-galactose; lactose-6p; galactosylglycerol; 3-ketolactose; uroporphyrinogen i(8-); gamma-glutamyl-3-aminopropiononitrile; gm4-pool; gm2-pool; gm1-pool; prostaglandin e3; umbelliferone; 7-hydroxy-2h-1-benzopyran-2-one; l-histidine; hypoxanthine; iodide; l-iduronate; idp c10h11n4o11p2; l-isoleucine; imp c10h11n4o8p; indole 3 acetate c10h8no2; keratan sulfate i; (r)-lactate; l-cystine; leukotriene b4(1-); leukotriene c4 er; leucylleucine; limnen c; Linoleic Acid; l-lysinium(1+); maltopentaose; l-methionine; n-acetyl-beta-d-glucosaminyl-1,2-alpha-d-mannosyl-1,3-(n-acetyl-beta-d-glucosaminyl-1,2-alpha-d-mannosyl-1,6)-(n-acetyl-beta-d-glucosaminyl-1,4)-beta-d-mannosyl-1,4-n-acetyl-beta-d-glucosaminyl-r; nicotinamide; naphthalene; o2; 9-o-acetylated gd3; 9-o-acetylated gt3; hydroxide ion ho; naphthalene epoxide.

Boundary reactions, extracellular space, both ways: oxalate; 1-alkyl 2-acteylglycerol 3-phosphocholine; peptidyl-l-lysine; perillyl alcohol; phenylacetylglycine; phytanic acid; l-prolinylglycine; 5-phospho-alpha-d-ribose 1-diphosphate; ubiquinol-10; all-trans-retinol; retinoate; d-ribose; riboflavin c17h20n4o6; pa6; (s)-3-sulfonatolactate(2-); spermidine; spermine c10h30n4; triglyceride; d-tagatose; thiocyanate; taurochenodeoxycholate; l-threonine; thymine c5h6n2o2; l-thyroxine; tolbutamide c; triiodothyronine; l-tryptophan; ump c9h11n2o9p; uracil; urate c5h4n4o3; urea ch4n2o; Uridine 5'-triphosphate; l-valine; calciol; (+)-vitamin d3; omega hydroxy dodecanoate (n-c12:0); omega hydroxy tetradecanoate (n-c14:0); cholesterol ester; choline c5h14no; cholate c; 1-timnodnoyl-cholesterol, cholesterol-ester (20:5, delta 5,8,11,14,17); 1-gamma-linolenoyl-cholesterol, cholesterol-ester (18:3, delta 6, 9, 12); 17alpha-hydroxyprogesterone; 5alpha-androstane-3,17-dione; androst-4-ene-3,17-dione; n(1)-acetylspermidine; 2-hydroxyestradiol-17beta; 5-s-glutathionyl-dopamine; 21-hydroxyallopregnanolone; (+-)-5-hydroxy-6e,8z,11z,14z,17z-eicosapentaenoic acid; 18r-hydroxy-5z,8z,11z,14z,16e-eicosapentaenoic acid; n-acetyl-d-galactosamine; hdl (high-density lipoprotein); hdl-remnant (high-density lipoprotein); pregnenolone sulfate; 7z,10z-hexadecadienoic acid; 3-hydroxy butyryl carnitine; 3-hydroxydodecanoylcarnitine; 3-hydroxydecanoylcarnitine; 3-hydroxyhexadecanoylcarnitine; 3-hydroxy-tetradecanoyl carnitine; tiglyl carnitine; (e)-2-methylbut-2-enoyl carnitin; isovaleryl carnitine; (z,z,z)-7,10,13-hexadecatrienoic acid; trans-delta-2-heptadecanoic acid; trans,cis,cis-2,11,14-eicosatrienoic acid.

Subsystem: EXTRACELLULAR EXCHANGE